Path2Models BMID000000141942: Zeatin biosynthesis
Organism: Xanthomonas campestris pv. campestris (strain 8004)
1 reaction and 1 gene.
The model assigns no subsystems; reactions are grouped by the KEGG pathway of their KEGG reaction, so a group may be only a fragment of its pathway. Arrows are two-way because the pipeline did not curate directions.

1. delta2-isopentenyl-diphosphate:tRNA isopentenyltransferase, EC 2.5.1.75, 2.5.1.8
   Dimethylallyl diphosphate + polynucleotide <=> diphosphate(3-) + tRNA containing 6-isopentenyladenosine  (intracellular)
   Genes: XC_2516